phosphopantothenate biosynthesis II in Roseicyclus elongatus
Subsystem of Roseibacterium-elongatum (paromita98/RECONSTRUCTION-OF-GENOME-SCALE-METABOLIC-MODEL), a genome-scale metabolic model of Roseicyclus elongatus. It holds 3 reactions and 1 gene.

1. ATP:pantothenate 4'-phosphotransferase (rxn02128_c0), EC 2.7.1.33
   ATP + Pantetheine => H+ + ADP + Phosphopantetheine  (cytosol)
   Genes: NZ_CP004372_1_152168_151404

2. ATP:pantothenate 4'-phosphotransferase (rxn03047_c0), EC 2.7.1.33
   ATP + N-Pantothenoylcysteine => H+ + ADP + (R)-4'-Phosphopantothenoyl-L-cysteine  (cytosol)
   Genes: NZ_CP004372_1_152168_151404

3. ATP:pantothenate 4'-phosphotransferase (rxn12510_c0), EC 2.7.1.33
   ATP + PAN => H+ + ADP + 4-phosphopantothenate  (cytosol)
   Genes: NZ_CP004372_1_152168_151404